One subsystem of Path2Models BMID000000142420, a genome-scale metabolic model of Synechococcus sp. PCC 7502: 18 reactions and 13 genes.
The model assigns no subsystems; reactions are grouped by the KEGG pathway of their KEGG reaction, so a group may be only a fragment of its pathway. Arrows are two-way because the pipeline did not curate directions.

1. 7,8-dihydropteroate:L-glutamate ligase (ADP-forming), EC 6.3.2.12, 6.3.2.17
   H(+) + dihydrofolate(2-) + ADP + phosphate ⇌ ATP + L-glutamate + 7,8-dihydropteroate  (intracellular)
   Genes: Syn7502_01037

2. 2-amino-4-hydroxy-6-hydroxymethyl-7,8-dihydropteridine-diphosphate:4-aminobenzoate 2-amino-4-hydroxydihydropteridine-6-methenyltransferase, EC 2.5.1.15
   2-Amino-4-hydroxy-6-hydroxymethyl-7,8-dihydropteridine diphosphate + 4-aminobenzoate ⇌ diphosphate(3-) + 7,8-dihydropteroate  (intracellular)
   Genes: Syn7502_02970

3. 2-amino-4-hydroxy-6-hydroxymethyl-7,8-dihydropteridine:4-aminobenzoate 2-amino-4-hydroxydihydropteridine-6-methenyltransferase, EC 2.5.1.15
   H2O + 7,8-dihydropteroate ⇌ 4-aminobenzoate + 2-amino-6-(hydroxymethyl)-7,8-dihydropteridin-4-ol  (intracellular)
   Genes: Syn7502_02970

4. ATP:2-amino-4-hydroxy-6-hydroxymethyl-7,8-dihydropteridine 6'-pyrophosphotransferase, EC 2.7.6.3
   H(+) + 2-Amino-4-hydroxy-6-hydroxymethyl-7,8-dihydropteridine diphosphate + AMP ⇌ ATP + 2-amino-6-(hydroxymethyl)-7,8-dihydropteridin-4-ol  (intracellular)
   Genes: Syn7502_00431

5. 2-amino-4-hydroxy-6-(D-erythro-1,2,3-trihydroxypropyl)-7,8-dihydropteridine glycolaldehyde-lyase, EC 4.1.2.25
   7,8-dihydroneopterin ⇌ glycolaldehyde + 2-amino-6-(hydroxymethyl)-7,8-dihydropteridin-4-ol  (intracellular)
   Genes: Syn7502_03475

6. GTP 8,9-lyase (cyclic pyranopterin monophosphate-forming), EC 4.1.99.18
   H2O + GTP ⇌ diphosphate(3-) + cyclic pyranopterin monophosphate hydrate  (intracellular)
   Genes: Syn7502_01861 or Syn7502_02409

7. R09395
   cyclic pyranopterin monophosphate hydrate + 2 a sulfur acceptor ⇌ Molybdopterin  (intracellular)
   Genes: Syn7502_00648 or Syn7502_02589

8. Tetrahydrofolyl-[Glu](n):L-glutamate gamma-ligase (ADP-forming), EC 6.3.2.17
   Tetrahydrofolyl-[Glu](n) + ATP + L-glutamate ⇌ Tetrahydrofolyl-[Glu](n) + ADP + phosphate  (intracellular)
   Genes: Syn7502_01037

9. Tetrahydrofolate:L-glutamate gamma-ligase (ADP-forming), EC 6.3.2.17
   ATP + (6S)-5,6,7,8-tetrahydrofolate + L-glutamate ⇌ a tetrahydrofolate-glutamate + ADP + phosphate  (intracellular)
   Genes: Syn7502_01037

10. GTP 8,9-hydrolase, EC 3.5.4.16
   H(+) + H2O + GTP ⇌ Formamidopyrimidine nucleoside triphosphate  (intracellular)
   Genes: Syn7502_03116

11. formamidopyrimidine nucleoside triphosphate amidohydrolase, EC 3.5.4.16
   H2O + Formamidopyrimidine nucleoside triphosphate ⇌ 2 H(+) + formate + triaminopyrimidine triphosphate  (intracellular)
   Genes: Syn7502_03116

12. 2,5-Diaminopyrimidine nucleoside triphosphate mutase, EC 3.5.4.16
   H(+) + triaminopyrimidine triphosphate ⇌ 2,5-Diamino-6-(5'-triphosphoryl-3',4'-trihydroxy-2'-oxopentyl)- amino-4-oxopyrimidine  (intracellular)
   Genes: Syn7502_03116

13. 2-Amino-4-hydroxy-6-(erythro-1,2,3-trihydroxypropyl) dihydropteridine triphosphate hydrolase, EC 3.5.4.16
   H(+) + H2O + 7,8-dihydroneopterin 3'-triphosphate(4-) ⇌ 2,5-Diamino-6-(5'-triphosphoryl-3',4'-trihydroxy-2'-oxopentyl)- amino-4-oxopyrimidine  (intracellular)
   Genes: Syn7502_03116

14. 7-carboxy-7-carbaguanine:ammonia ligase (ADP-forming), EC 6.3.4.20
   H(+) + H2O + 7-cyano-7-deazaguanine + ADP + phosphate ⇌ NH4(+) + ATP + 7-carboxy-7-deazaguanine  (intracellular)
   Genes: Syn7502_02709

15. 7-aminomethyl-7-carbaguanine:NADP+ oxidoreductase, EC 1.7.1.13
   3 H(+) + 7-cyano-7-deazaguanine + 2 NADPH ⇌ 7-ammoniomethyl-7-deazaguanine + 2 NADP(+)  (intracellular)
   Genes: Syn7502_00403

16. 2-Amino-4-hydroxy-6-(erythro-1,2,3-trihydroxypropyl) dihydropteridine triphosphate phosphohydrolase (alkaline optimum), EC 3.1.3.1
   3 H2O + 7,8-dihydroneopterin 3'-triphosphate(4-) ⇌ 2 H(+) + 3 phosphate + 7,8-dihydroneopterin  (intracellular)
   Genes: Syn7502_01799

17. 2-amino-4-hydroxy-6-(erythro-1,2,3-trihydroxypropyl) dihydropteridine triphosphate lyase, EC 4.2.3.12
   H(+) + triphosphate(4-) + 6-pyruvoyl-5,6,7,8-tetrahydropterin ⇌ H(+) + 7,8-dihydroneopterin 3'-triphosphate(4-)  (intracellular)
   Genes: Syn7502_01380

18. 7,8-dihydroneopterin 3'-triphosphate acetaldehyde-lyase (6-carboxy-5,6,7,8-tetrahydropterin and triphosphate-forming), EC 4.1.2.50
   H(+) + H2O + 7,8-dihydroneopterin 3'-triphosphate(4-) ⇌ 2 H(+) + 6-carboxy-5,6,7,8-tetrahydropterin + triphosphate(4-) + acetaldehyde  (intracellular)
   Genes: Syn7502_01380

Genes: Syn7502_01037, Syn7502_02970, Syn7502_00431, Syn7502_03475, Syn7502_03116, Syn7502_01799, Syn7502_01380, Syn7502_01861, Syn7502_02409, Syn7502_00648, Syn7502_02589, Syn7502_02709, Syn7502_00403

Subsystem: Folate biosynthesis